Tyrosine metabolism in Bradyrhizobium oligotrophicum S58
Subsystem of KBase model GCF_000344805.1, a genome-scale metabolic model of Bradyrhizobium oligotrophicum S58. It holds 7 reactions and 7 genes.
The model file names no subsystems; reactions are grouped by the subsystem or pathway that their identifiers have in BiGG, VMH, KEGG or MetaCyc, so a group may be only a fragment of its pathway.

1. rxn01203, EC 4.1.2.-
   2,4-Dihydroxyhept-2-enedioate -> Pyruvate + 4-Oxobutanoate  (cytosol)
   Genes: S58_RS24560

2. 3,4-Dihydroxyphenylacetate:oxygen 2,3-oxidoreductase (decyclizing), EC 1.13.11.15
   O2 + Homoprotocatechuate -> H+ + 5-Carboxymethyl-2-hydroxymuconic semialdehyde  (cytosol)
   Genes: hpaD

3. 5-carboxymethyl-2-hydroxymuconic-semialdehyde:NAD+ oxidoreductase, EC 1.1.1.312, 1.2.1.45, 1.2.1.60
   H2O + NAD + 5-Carboxymethyl-2-hydroxymuconic semialdehyde -> NADH + 2 H+ + 5-Carboxymethyl-2-hydroxymuconate  (cytosol)
   Genes: hpaE

4. 5-Carboxymethyl-2-hydroxymuconate delta2,delta4-2-oxo,delta3-isomerase, EC 5.3.3.10
   5-Carboxymethyl-2-hydroxymuconate <-> 5-Carboxy-2-oxohept-3-enedioate  (cytosol)
   Genes: S58_RS24580

5. 5-Oxopent-3-ene-1,2,5-tricarboxylate carboxy-lyase, EC 4.1.1.68
   H+ + 5-Carboxy-2-oxohept-3-enedioate -> CO2 + 2-Hydroxyhepta-2,4-dienedioate  (cytosol)
   Genes: S58_RS24590

6. rxn02885, EC 5.3.2.M1, 5.3.3.-
   2-Hydroxyhepta-2,4-dienedioate -> 2-Oxohept-3-enedioate  (cytosol)
   Genes: S58_RS24590

7. rxn02883, EC 4.2.1.-
   2,4-Dihydroxyhept-2-enedioate -> H2O + 2-Oxohept-3-enedioate  (cytosol)
   Genes: S58_RS12945 and hpaH

Genes: S58_RS24590, S58_RS24560, S58_RS24580, hpaD, hpaE, S58_RS12945, hpaH